Pathway: Fatty acid biosynthesis - Saccharolobus islandicus L.S.2.15
KEGG pathway sis00061
Organism: Saccharolobus islandicus L.S.2.15 (Prokaryotes > Archaea > Thermoproteota > Saccharolobus)
Projected from a reference pathway through KEGG orthologs, so not all of it need apply to this organism.
Class: Metabolism > Lipid metabolism

Reactions
  Acetoacetyl-[acp] <=> (3R)-3-Hydroxybutanoyl-[acyl-carrier protein]. (3R)-3-Hydroxybutanoyl-[acyl-carrier protein] + NADP+ <=> Acetoacetyl-[acp] + NADPH + H+ (R04533, EC 1.1.1.100). Catalysed by 3-oxoacyl-[acyl-carrier protein] reductase: LS215_0086, LS215_0100, LS215_0319, LS215_1336, LS215_2416.
  3-Oxohexanoyl-[acp] <=> (3R)-3-Hydroxyhexanoyl-[acyl-carrier protein]. (3R)-3-Hydroxyhexanoyl-[acyl-carrier protein] + NADP+ <=> 3-Oxohexanoyl-[acp] + NADPH + H+ (R04953, EC 1.1.1.100). Catalysed by 3-oxoacyl-[acyl-carrier protein] reductase: LS215_0086, LS215_0100, LS215_0319, LS215_1336, LS215_2416.
  3-Oxooctanoyl-[acp] <=> (3R)-3-Hydroxyoctanoyl-[acyl-carrier protein]. (3R)-3-Hydroxyoctanoyl-[acyl-carrier protein] + NADP+ <=> 3-Oxooctanoyl-[acp] + NADPH + H+ (R04536, EC 1.1.1.100). Catalysed by 3-oxoacyl-[acyl-carrier protein] reductase: LS215_0086, LS215_0100, LS215_0319, LS215_1336, LS215_2416.
  3-Oxodecanoyl-[acp] <=> (3R)-3-Hydroxydecanoyl-[acyl-carrier protein]. (3R)-3-Hydroxydecanoyl-[acyl-carrier protein] + NADP+ <=> 3-Oxodecanoyl-[acp] + NADPH (R04534, EC 1.1.1.100). Catalysed by 3-oxoacyl-[acyl-carrier protein] reductase: LS215_0086, LS215_0100, LS215_0319, LS215_1336, LS215_2416.
  3-Oxododecanoyl-[acp] <=> (3R)-3-Hydroxydodecanoyl-[acyl-carrier protein]. (3R)-3-Hydroxydodecanoyl-[acyl-carrier protein] + NADP+ <=> 3-Oxododecanoyl-[acp] + NADPH + H+ (R04964, EC 1.1.1.100). Catalysed by 3-oxoacyl-[acyl-carrier protein] reductase: LS215_0086, LS215_0100, LS215_0319, LS215_1336, LS215_2416.
  3-Oxotetradecanoyl-[acp] <=> (3R)-3-Hydroxytetradecanoyl-[acyl-carrier protein]. (3R)-3-Hydroxytetradecanoyl-[acyl-carrier protein] + NADP+ <=> 3-Oxotetradecanoyl-[acp] + NADPH + H+ (R04566, EC 1.1.1.100). Catalysed by 3-oxoacyl-[acyl-carrier protein] reductase: LS215_0086, LS215_0100, LS215_0319, LS215_1336, LS215_2416.
  3-Oxohexadecanoyl-[acp] <=> (3R)-3-Hydroxypalmitoyl-[acyl-carrier protein]. (3R)-3-Hydroxypalmitoyl-[acyl-carrier protein] + NADP+ <=> 3-Oxohexadecanoyl-[acp] + NADPH + H+ (R04543, EC 1.1.1.100). Catalysed by 3-oxoacyl-[acyl-carrier protein] reductase: LS215_0086, LS215_0100, LS215_0319, LS215_1336, LS215_2416.
  Hexadecanoic acid => Palmitoyl-CoA. ATP + Hexadecanoic acid + CoA <=> AMP + Palmitoyl-CoA + Diphosphate (R01280, EC 6.2.1.3). Catalysed by long-chain-fatty-acid---CoA ligase: LS215_0761, LS215_0805, LS215_1874, LS215_2467.
  3-Oxoacyl-[acyl-carrier protein] <=> (3R)-3-Hydroxyacyl-[acyl-carrier protein]. (3R)-3-Hydroxyacyl-[acyl-carrier protein] + NADP+ <=> 3-Oxoacyl-[acyl-carrier protein] + NADPH + H+ (R02767, EC 1.1.1.100). Catalysed by 3-oxoacyl-[acyl-carrier protein] reductase: LS215_0086, LS215_0100, LS215_0319, LS215_1336, LS215_2416.
  3-Oxostearoyl-[acp] <=> (3R)-3-Hydroxyoctadecanoyl-[acyl-carrier protein]. 3-Oxostearoyl-[acp] + NADPH + H+ <=> (3R)-3-Hydroxyoctadecanoyl-[acyl-carrier protein] + NADP+ (R07763, EC 1.1.1.100). Catalysed by 3-oxoacyl-[acyl-carrier protein] reductase: LS215_0086, LS215_0100, LS215_0319, LS215_1336, LS215_2416.
  Long-chain fatty acid => Long-chain acyl-CoA. ATP + Long-chain fatty acid + CoA <=> AMP + Diphosphate + Long-chain acyl-CoA (R00390, EC 6.2.1.3). Catalysed by long-chain-fatty-acid---CoA ligase: LS215_0761, LS215_0805, LS215_1874, LS215_2467.

Modules complete in this genome
  beta-Oxidation, acyl-CoA synthesis (M00086)
